One subsystem of Latilactobacillus_curvatus_ELA214062_testmultiplegenomes (TheMEMOLab/SalmonMicrobialGenomeAtlas_SMGA), a genome-scale metabolic model of Latilactobacillus curvatus: 115 reactions and 90 genes.
The model file names no subsystems; reactions are grouped by the subsystem or pathway that their identifiers have in BiGG, VMH, KEGG or MetaCyc, so a group may be only a fragment of its pathway.

1. trehalose transport via PEP Pyr PTS
   Trehalose [extracellular space] + Phosphoenolpyruvate [cytosol] <-> Pyruvate [cytosol] + Alpha,alpha'-Trehalose 6-phosphate [cytosol]
   Genes: Latilactobacillus_curvatus_ELA214062__testmultiplegenomes.RAST.CDS.1691 or Latilactobacillus_curvatus_ELA214062__testmultiplegenomes.RAST.CDS.1691 or Latilactobacillus_curvatus_ELA214062__testmultiplegenomes.RAST.CDS.1691 or Latilactobacillus_curvatus_ELA214062__testmultiplegenomes.RAST.CDS.66

2. N Acetyl D glucosamine transport via PEP Pyr PTS
   N-Acetyl-D-glucosamine [extracellular space] + Phosphoenolpyruvate [cytosol] <-> Pyruvate [cytosol] + N-Acetyl-D-glucosamine 6-phosphate [cytosol]
   Genes: Latilactobacillus_curvatus_ELA214062__testmultiplegenomes.RAST.CDS.1693 and Latilactobacillus_curvatus_ELA214062__testmultiplegenomes.RAST.CDS.66

3. arbutin transport via PEP Pyr PTS
   Arbutin [extracellular space] + Phosphoenolpyruvate [cytosol] <-> Pyruvate [cytosol] + Arbutin 6-phosphate [cytosol]
   Genes: Latilactobacillus_curvatus_ELA214062__testmultiplegenomes.RAST.CDS.66

4. cellobiose transport via PEP Pyr PTS
   Cellobiose [extracellular space] + Phosphoenolpyruvate [cytosol] <-> Pyruvate [cytosol] + 6-Phospho-beta-D-glucosyl-(1,4)-D-glucose [cytosol]
   Genes: Latilactobacillus_curvatus_ELA214062__testmultiplegenomes.RAST.CDS.235 or (Latilactobacillus_curvatus_ELA214062__testmultiplegenomes.RAST.CDS.248 or Latilactobacillus_curvatus_ELA214062__testmultiplegenomes.RAST.CDS.60 or Latilactobacillus_curvatus_ELA214062__testmultiplegenomes.RAST.CDS.1568 or Latilactobacillus_curvatus_ELA214062__testmultiplegenomes.RAST.CDS.59 or Latilactobacillus_curvatus_ELA214062__testmultiplegenomes.RAST.CDS.921) or Latilactobacillus_curvatus_ELA214062__testmultiplegenomes.RAST.CDS.134

5. D fructose transport via PEP Pyr PTS
   D-Fructose [extracellular space] + Phosphoenolpyruvate [cytosol] <-> Pyruvate [cytosol] + D-Fructose 1-phosphate [cytosol]
   Genes: Latilactobacillus_curvatus_ELA214062__testmultiplegenomes.RAST.CDS.1646 or Latilactobacillus_curvatus_ELA214062__testmultiplegenomes.RAST.CDS.66 or Latilactobacillus_curvatus_ELA214062__testmultiplegenomes.RAST.CDS.1646 or Latilactobacillus_curvatus_ELA214062__testmultiplegenomes.RAST.CDS.1646

6. Galactitol transport via PEP Pyr PTS
   Galactitol [extracellular space] + Phosphoenolpyruvate [cytosol] <-> Pyruvate [cytosol] + Galactitol 1-phosphate [cytosol]
   Genes: (Latilactobacillus_curvatus_ELA214062__testmultiplegenomes.RAST.CDS.18 and Latilactobacillus_curvatus_ELA214062__testmultiplegenomes.RAST.CDS.66) or Latilactobacillus_curvatus_ELA214062__testmultiplegenomes.RAST.CDS.17

7. D glucosamine transport via PEP Pyr PTS
   D-Glucosamine [extracellular space] + Phosphoenolpyruvate [cytosol] <-> Pyruvate [cytosol] + D-Glucosamine 6-phosphate [cytosol]
   Genes: Latilactobacillus_curvatus_ELA214062__testmultiplegenomes.RAST.CDS.66

8. maltose transport via PEP Pyr PTS
   Maltose [extracellular space] + Phosphoenolpyruvate [cytosol] <-> Pyruvate [cytosol] + Maltose 6'-phosphate [cytosol]
   Genes: Latilactobacillus_curvatus_ELA214062__testmultiplegenomes.RAST.CDS.66

9. D mannose transport via PEP Pyr PTS
   D-Mannose [extracellular space] + Phosphoenolpyruvate [cytosol] <-> Pyruvate [cytosol] + D-Mannose 6-phosphate [cytosol]
   Genes: (Latilactobacillus_curvatus_ELA214062__testmultiplegenomes.RAST.CDS.1108 or Latilactobacillus_curvatus_ELA214062__testmultiplegenomes.RAST.CDS.1470 or Latilactobacillus_curvatus_ELA214062__testmultiplegenomes.RAST.CDS.1706) or (Latilactobacillus_curvatus_ELA214062__testmultiplegenomes.RAST.CDS.466 and Latilactobacillus_curvatus_ELA214062__testmultiplegenomes.RAST.CDS.66) or (Latilactobacillus_curvatus_ELA214062__testmultiplegenomes.RAST.CDS.1709 or Latilactobacillus_curvatus_ELA214062__testmultiplegenomes.RAST.CDS.1111 or Latilactobacillus_curvatus_ELA214062__testmultiplegenomes.RAST.CDS.466) or Latilactobacillus_curvatus_ELA214062__testmultiplegenomes.RAST.CDS.1472 or (Latilactobacillus_curvatus_ELA214062__testmultiplegenomes.RAST.CDS.1472 or Latilactobacillus_curvatus_ELA214062__testmultiplegenomes.RAST.CDS.1708 or Latilactobacillus_curvatus_ELA214062__testmultiplegenomes.RAST.CDS.1106) or (Latilactobacillus_curvatus_ELA214062__testmultiplegenomes.RAST.CDS.1707 or Latilactobacillus_curvatus_ELA214062__testmultiplegenomes.RAST.CDS.1107 or Latilactobacillus_curvatus_ELA214062__testmultiplegenomes.RAST.CDS.466 or Latilactobacillus_curvatus_ELA214062__testmultiplegenomes.RAST.CDS.1471)

10. mannitol transport via PEP Pyr PTS
   D-Mannitol [extracellular space] + Phosphoenolpyruvate [cytosol] <-> Pyruvate [cytosol] + D-Mannitol 1-phosphate [cytosol]
   Genes: Latilactobacillus_curvatus_ELA214062__testmultiplegenomes.RAST.CDS.66

11. salicin transport via PEP Pyr PTS
   Salicin [extracellular space] + Phosphoenolpyruvate [cytosol] <-> Pyruvate [cytosol] + salc6p [cytosol]
   Genes: Latilactobacillus_curvatus_ELA214062__testmultiplegenomes.RAST.CDS.66

12. sucrose transport via PEP Pyr PTS
   Sucrose [extracellular space] + Phosphoenolpyruvate [cytosol] <-> Pyruvate [cytosol] + Sucrose 6-phosphate [cytosol]
   Genes: Latilactobacillus_curvatus_ELA214062__testmultiplegenomes.RAST.CDS.66

13. N acetylmuramate transport via PEP Pyr PTS periplasm
   N-Acetylmuramate [extracellular space] + Phosphoenolpyruvate [cytosol] <-> Pyruvate [cytosol] + N-acetylmuramate 6-phosphate [cytosol]
   Genes: Latilactobacillus_curvatus_ELA214062__testmultiplegenomes.RAST.CDS.1135 or Latilactobacillus_curvatus_ELA214062__testmultiplegenomes.RAST.CDS.1135

14. D sorbitol transport via PEP Pyr PTS periplasm
   D-Sorbitol [extracellular space] + Phosphoenolpyruvate [cytosol] <-> Pyruvate [cytosol] + D-Sorbitol 6-phosphate [cytosol]
   Genes: Latilactobacillus_curvatus_ELA214062__testmultiplegenomes.RAST.CDS.66

15. phosphate transporting ATPase, EC 3.6.3.27, 3.A.1.7.-, 7.3.2.1
   ATP [cytosol] + H2O [cytosol] + Phosphate [extracellular space] -> ADP [cytosol] + 2 Phosphate [cytosol] + H+ [cytosol]
   Genes: (Latilactobacillus_curvatus_ELA214062__testmultiplegenomes.RAST.CDS.1204 or Latilactobacillus_curvatus_ELA214062__testmultiplegenomes.RAST.CDS.965) or Latilactobacillus_curvatus_ELA214062__testmultiplegenomes.RAST.CDS.1205 or (Latilactobacillus_curvatus_ELA214062__testmultiplegenomes.RAST.CDS.1207 or Latilactobacillus_curvatus_ELA214062__testmultiplegenomes.RAST.CDS.1208) or (Latilactobacillus_curvatus_ELA214062__testmultiplegenomes.RAST.CDS.481 or Latilactobacillus_curvatus_ELA214062__testmultiplegenomes.RAST.CDS.912 or Latilactobacillus_curvatus_ELA214062__testmultiplegenomes.RAST.CDS.1009) or Latilactobacillus_curvatus_ELA214062__testmultiplegenomes.RAST.CDS.1206

16. D Glucose ABC transport, EC 7.5.2.-
   ATP [cytosol] + H2O [cytosol] + D-Glucose [extracellular space] -> ADP [cytosol] + Phosphate [cytosol] + H+ [cytosol] + D-Glucose [cytosol]
   Genes: Latilactobacillus_curvatus_ELA214062__testmultiplegenomes.RAST.CDS.1412

17. Heme transport via ABC system
   ATP [cytosol] + H2O [cytosol] + Protoheme [extracellular space] <-> ADP [cytosol] + Phosphate [cytosol] + H+ [cytosol] + Protoheme [cytosol]
   Genes: unknown gene

18. ABC type manganese permease complex, EC 3.6.3.35, 3.A.1.15.-, 7.2.2.c
   ATP [cytosol] + H2O [cytosol] + Manganese [extracellular space] -> ADP [cytosol] + Phosphate [cytosol] + H+ [cytosol] + Manganese [cytosol]
   Genes: Latilactobacillus_curvatus_ELA214062__testmultiplegenomes.RAST.CDS.1114 and Latilactobacillus_curvatus_ELA214062__testmultiplegenomes.RAST.CDS.1113 and Latilactobacillus_curvatus_ELA214062__testmultiplegenomes.RAST.CDS.1112

19. zinc transport via ABC system, EC 3.A.1.15.-, 7.2.2.s
   ATP [cytosol] + H2O [cytosol] + Zinc [extracellular space] -> ADP [cytosol] + Phosphate [cytosol] + H+ [cytosol] + Zinc [cytosol]
   Genes: Latilactobacillus_curvatus_ELA214062__testmultiplegenomes.RAST.CDS.280 or Latilactobacillus_curvatus_ELA214062__testmultiplegenomes.RAST.CDS.278 or Latilactobacillus_curvatus_ELA214062__testmultiplegenomes.RAST.CDS.279

20. ATP phosphohydrolase polar amino acid importing, EC 3.6.3.21, 7.4.2.1
   ATP [cytosol] + H2O [cytosol] + L-Glutamine [extracellular space] -> ADP [cytosol] + Phosphate [cytosol] + H+ [cytosol] + L-Glutamine [cytosol]
   Genes: Latilactobacillus_curvatus_ELA214062__testmultiplegenomes.RAST.CDS.94 or Latilactobacillus_curvatus_ELA214062__testmultiplegenomes.RAST.CDS.94

21. TRANS RXNBWI 115637cemaizeexpGLN
   L-Glutamine [extracellular space] + H+ [extracellular space] <-> H+ [cytosol] + L-Glutamine [cytosol]
   Genes: unknown gene

22. choline transport via ABC system
   ATP [cytosol] + H2O [cytosol] + Choline [extracellular space] -> ADP [cytosol] + Phosphate [cytosol] + H+ [cytosol] + Choline [cytosol]
   Genes: Latilactobacillus_curvatus_ELA214062__testmultiplegenomes.RAST.CDS.716 or Latilactobacillus_curvatus_ELA214062__testmultiplegenomes.RAST.CDS.714 or Latilactobacillus_curvatus_ELA214062__testmultiplegenomes.RAST.CDS.715 or Latilactobacillus_curvatus_ELA214062__testmultiplegenomes.RAST.CDS.717

23. TRANS RXN 99cp
   Choline [extracellular space] + H+ [extracellular space] <-> H+ [cytosol] + Choline [cytosol]
   Genes: Latilactobacillus_curvatus_ELA214062__testmultiplegenomes.RAST.CDS.301

24. monosaccharide transporting ATPase, EC 3.6.3.17
   ATP [cytosol] + H2O [cytosol] + D-Ribose [extracellular space] -> ADP [cytosol] + Phosphate [cytosol] + H+ [cytosol] + D-Ribose [cytosol]
   Genes: Latilactobacillus_curvatus_ELA214062__testmultiplegenomes.RAST.CDS.1156 or Latilactobacillus_curvatus_ELA214062__testmultiplegenomes.RAST.CDS.1157

25. putrescine transport via ABC system, EC 3.6.3.31
   ATP [cytosol] + H2O [cytosol] + Putrescine [extracellular space] -> ADP [cytosol] + Phosphate [cytosol] + H+ [cytosol] + Putrescine [cytosol]
   Genes: Latilactobacillus_curvatus_ELA214062__testmultiplegenomes.RAST.CDS.1093 or Latilactobacillus_curvatus_ELA214062__testmultiplegenomes.RAST.CDS.1094 or Latilactobacillus_curvatus_ELA214062__testmultiplegenomes.RAST.CDS.1091 or Latilactobacillus_curvatus_ELA214062__testmultiplegenomes.RAST.CDS.1092

26. putrescineornithine antiporter periplasm
   Putrescine [extracellular space] + Ornithine [cytosol] <-> Ornithine [extracellular space] + Putrescine [cytosol]
   Genes: Latilactobacillus_curvatus_ELA214062__testmultiplegenomes.RAST.CDS.1810

27. arginineornithine antiporter periplasm
   L-Arginine [extracellular space] + Ornithine [cytosol] <-> Ornithine [extracellular space] + L-Arginine [cytosol]
   Genes: Latilactobacillus_curvatus_ELA214062__testmultiplegenomes.RAST.CDS.1652 or Latilactobacillus_curvatus_ELA214062__testmultiplegenomes.RAST.CDS.1675

28. TRANS RXNBWI 115637cemaizeexpARG
   L-Arginine [extracellular space] + H+ [extracellular space] <-> H+ [cytosol] + L-Arginine [cytosol]
   Genes: unknown gene

29. TRANS RXNAVI 26732cebrachyexpCPD 3609, EC 3.6.3.18, 3.6.3.19, 3.A.1.1.-
   ATP [cytosol] + H2O [cytosol] + Maltose [extracellular space] -> ADP [cytosol] + Phosphate [cytosol] + H+ [cytosol] + Maltose [cytosol]
   Genes: Latilactobacillus_curvatus_ELA214062__testmultiplegenomes.RAST.CDS.1412

30. L arabinose transport via ABC system
   ATP [cytosol] + H2O [cytosol] + L-Arabinose [extracellular space] -> ADP [cytosol] + Phosphate [cytosol] + H+ [cytosol] + L-Arabinose [cytosol]
   Genes: Latilactobacillus_curvatus_ELA214062__testmultiplegenomes.RAST.CDS.1412

31. Glycine betaine transport via ABC system, EC 3.A.1.12.-
   ATP [cytosol] + H2O [cytosol] + Glycine betaine [extracellular space] -> ADP [cytosol] + Phosphate [cytosol] + H+ [cytosol] + Glycine betaine [cytosol]
   Genes: (Latilactobacillus_curvatus_ELA214062__testmultiplegenomes.RAST.CDS.858 or Latilactobacillus_curvatus_ELA214062__testmultiplegenomes.RAST.CDS.256) or ((Latilactobacillus_curvatus_ELA214062__testmultiplegenomes.RAST.CDS.859 or Latilactobacillus_curvatus_ELA214062__testmultiplegenomes.RAST.CDS.254) and (Latilactobacillus_curvatus_ELA214062__testmultiplegenomes.RAST.CDS.255 or Latilactobacillus_curvatus_ELA214062__testmultiplegenomes.RAST.CDS.859) and (Latilactobacillus_curvatus_ELA214062__testmultiplegenomes.RAST.CDS.256 or Latilactobacillus_curvatus_ELA214062__testmultiplegenomes.RAST.CDS.858))

32. Glycine betaine transport via proton symport reversible, EC 2.A.1.6.-
   Glycine betaine [extracellular space] + H+ [extracellular space] <-> H+ [cytosol] + Glycine betaine [cytosol]
   Genes: Latilactobacillus_curvatus_ELA214062__testmultiplegenomes.RAST.CDS.301

33. D methionine transport via ABC system, EC 7.4.2.j
   ATP [cytosol] + H2O [cytosol] + D-Methionine [extracellular space] -> ADP [cytosol] + Phosphate [cytosol] + H+ [cytosol] + D-Methionine [cytosol]
   Genes: Latilactobacillus_curvatus_ELA214062__testmultiplegenomes.RAST.CDS.974 and Latilactobacillus_curvatus_ELA214062__testmultiplegenomes.RAST.CDS.973

34. Choline ABC transport
   ATP [cytosol] + H2O [cytosol] + Choline sulfate [extracellular space] -> ADP [cytosol] + Phosphate [cytosol] + H+ [cytosol] + Choline sulfate [cytosol]
   Genes: Latilactobacillus_curvatus_ELA214062__testmultiplegenomes.RAST.CDS.714

35. Crotono betaine ABC transport
   ATP [cytosol] + H2O [cytosol] + ctbt [extracellular space] -> ADP [cytosol] + Phosphate [cytosol] + H+ [cytosol] + ctbt [cytosol]
   Genes: (Latilactobacillus_curvatus_ELA214062__testmultiplegenomes.RAST.CDS.859 or Latilactobacillus_curvatus_ELA214062__testmultiplegenomes.RAST.CDS.255) and (Latilactobacillus_curvatus_ELA214062__testmultiplegenomes.RAST.CDS.859 or Latilactobacillus_curvatus_ELA214062__testmultiplegenomes.RAST.CDS.254) and (Latilactobacillus_curvatus_ELA214062__testmultiplegenomes.RAST.CDS.256 or Latilactobacillus_curvatus_ELA214062__testmultiplegenomes.RAST.CDS.858)

36. Butyro betaine ABC transport
   ATP [cytosol] + H2O [cytosol] + butb [extracellular space] -> ADP [cytosol] + Phosphate [cytosol] + H+ [cytosol] + butb [cytosol]
   Genes: (Latilactobacillus_curvatus_ELA214062__testmultiplegenomes.RAST.CDS.256 or Latilactobacillus_curvatus_ELA214062__testmultiplegenomes.RAST.CDS.858) and (Latilactobacillus_curvatus_ELA214062__testmultiplegenomes.RAST.CDS.255 or Latilactobacillus_curvatus_ELA214062__testmultiplegenomes.RAST.CDS.859) and (Latilactobacillus_curvatus_ELA214062__testmultiplegenomes.RAST.CDS.859 or Latilactobacillus_curvatus_ELA214062__testmultiplegenomes.RAST.CDS.254)

37. ATP phosphohydrolase ferric ion transporting, EC 3.6.3.30, 7.2.2.e
   ATP [cytosol] + H2O [cytosol] + Iron (Fe3+) [extracellular space] -> ADP [cytosol] + Phosphate [cytosol] + H+ [cytosol] + Iron (Fe3+) [cytosol]
   Genes: unknown gene

38. Uracil permease, EC 2.A.40.-.-
   H+ [extracellular space] + Uracil [extracellular space] <-> H+ [cytosol] + Uracil [cytosol]
   Genes: Latilactobacillus_curvatus_ELA214062__testmultiplegenomes.RAST.CDS.771 or Latilactobacillus_curvatus_ELA214062__testmultiplegenomes.RAST.CDS.503 or Latilactobacillus_curvatus_ELA214062__testmultiplegenomes.RAST.CDS.503

39. TRANS RXN 206ce, EC 2.A.40.-.-
   H+ [extracellular space] + Xanthine [extracellular space] <-> H+ [cytosol] + Xanthine [cytosol]
   Genes: Latilactobacillus_curvatus_ELA214062__testmultiplegenomes.RAST.CDS.260 or Latilactobacillus_curvatus_ELA214062__testmultiplegenomes.RAST.CDS.737

40. TRANS RXNBWI 115525cemaizeexpNA plus
   2 H+ [cytosol] + Sodium [extracellular space] <-> 2 H+ [extracellular space] + Sodium [cytosol]
   Genes: (Latilactobacillus_curvatus_ELA214062__testmultiplegenomes.RAST.CDS.1227 or Latilactobacillus_curvatus_ELA214062__testmultiplegenomes.RAST.CDS.1398) or (Latilactobacillus_curvatus_ELA214062__testmultiplegenomes.RAST.CDS.1398 or Latilactobacillus_curvatus_ELA214062__testmultiplegenomes.RAST.CDS.1227) or Latilactobacillus_curvatus_ELA214062__testmultiplegenomes.RAST.CDS.1099 or Latilactobacillus_curvatus_ELA214062__testmultiplegenomes.RAST.CDS.906 or Latilactobacillus_curvatus_ELA214062__testmultiplegenomes.RAST.CDS.716 or Latilactobacillus_curvatus_ELA214062__testmultiplegenomes.RAST.CDS.715 or Latilactobacillus_curvatus_ELA214062__testmultiplegenomes.RAST.CDS.717 or Latilactobacillus_curvatus_ELA214062__testmultiplegenomes.RAST.CDS.86

41. TRANS RXNBWI 115637cemaizeexpL ASPARTATE
   L-Aspartate [extracellular space] + H+ [extracellular space] <-> H+ [cytosol] + L-Aspartate [cytosol]
   Genes: Latilactobacillus_curvatus_ELA214062__testmultiplegenomes.RAST.CDS.1473

42. nonpolar amino acid transporting ATPase, EC 3.6.3.22
   ATP [cytosol] + H2O [cytosol] + L-Methionine [extracellular space] -> ADP [cytosol] + Phosphate [cytosol] + H+ [cytosol] + L-Methionine [cytosol]
   Genes: (Latilactobacillus_curvatus_ELA214062__testmultiplegenomes.RAST.CDS.973 and Latilactobacillus_curvatus_ELA214062__testmultiplegenomes.RAST.CDS.974) or Latilactobacillus_curvatus_ELA214062__testmultiplegenomes.RAST.CDS.975

43. TRANS RXNBWI 115637cemaizeexpMET
   H+ [extracellular space] + L-Methionine [extracellular space] <-> H+ [cytosol] + L-Methionine [cytosol]
   Genes: unknown gene

44. Biotin ABC transporter
   ATP [cytosol] + H2O [cytosol] + Biotin [extracellular space] -> ADP [cytosol] + Phosphate [cytosol] + H+ [cytosol] + Biotin [cytosol]
   Genes: Latilactobacillus_curvatus_ELA214062__testmultiplegenomes.RAST.CDS.1351

45. Biotin uptake
   Biotin [extracellular space] + H+ [extracellular space] <-> H+ [cytosol] + Biotin [cytosol]
   Genes: unknown gene

46. D glucose transport via PEP Pyr PTS
   D-Glucose [extracellular space] + Phosphoenolpyruvate [cytosol] -> Pyruvate [cytosol] + D-Glucose 6-phosphate [cytosol]
   Genes: Latilactobacillus_curvatus_ELA214062__testmultiplegenomes.RAST.CDS.66 or Latilactobacillus_curvatus_ELA214062__testmultiplegenomes.RAST.CDS.67

47. TRANS RXNBWI 115637cemaizeexpLEU
   H+ [extracellular space] + L-Leucine [extracellular space] <-> H+ [cytosol] + L-Leucine [cytosol]
   Genes: unknown gene

48. TRANS RXNBWI 115637cemaizeexpILE
   H+ [extracellular space] + L-Isoleucine [extracellular space] <-> H+ [cytosol] + L-Isoleucine [cytosol]
   Genes: unknown gene

49. folate transport via proton simport
   Folate [extracellular space] + H+ [extracellular space] <-> H+ [cytosol] + Folate [cytosol]
   Genes: unknown gene

50. TRANS RXNBWI 115637cemaizeexpGLT
   L-Glutamate [extracellular space] + H+ [extracellular space] <-> H+ [cytosol] + L-Glutamate [cytosol]
   Genes: Latilactobacillus_curvatus_ELA214062__testmultiplegenomes.RAST.CDS.1473

51. TRANS RXNBWI 115637cemaizeexpHIS
   H+ [extracellular space] + L-Histidine [extracellular space] <-> H+ [cytosol] + L-Histidine [cytosol]
   Genes: unknown gene

52. TRANS RXNBWI 115637cemaizeexpTHR
   H+ [extracellular space] + L-Threonine [extracellular space] <-> H+ [cytosol] + L-Threonine [cytosol]
   Genes: unknown gene

53. TRANS RXNBWI 115637cemaizeexpTYR, EC 2.A.3.1.-
   H+ [extracellular space] + L-Tyrosine [extracellular space] <-> H+ [cytosol] + L-Tyrosine [cytosol]
   Genes: unknown gene

54. TRANS RXNBWI 115637cemaizeexpPHE, EC 2.A.3.1.-
   H+ [extracellular space] + L-Phenylalanine [extracellular space] <-> H+ [cytosol] + L-Phenylalanine [cytosol]
   Genes: unknown gene

55. TRANS RXNBWI 115637cemaizeexpSER, EC 2.A.42.-.-
   H+ [extracellular space] + L-Serine [extracellular space] <-> H+ [cytosol] + L-Serine [cytosol]
   Genes: unknown gene

56. Pantothenate reversible transport via proton symport
   H+ [extracellular space] + pnto_R [extracellular space] <-> H+ [cytosol] + pnto_R [cytosol]
   Genes: unknown gene

57. Nicotinate transport Plasma membrane
   Nicotinate [extracellular space] <-> Nicotinate [cytosol]
   Genes: unknown gene

58. TRANS RXN 203ce
   Adenosine [extracellular space] + H+ [extracellular space] -> H+ [cytosol] + Adenosine [cytosol]
   Genes: unknown gene

59. TRANS RXNBWI 115401cemaizeexpOH
   H2O [extracellular space] <-> H2O [cytosol]
   Genes: unknown gene

60. CO2 transporter via diffusion
   CO2 [extracellular space] <-> CO2 [cytosol]
   Genes: unknown gene

61. TRANS RXNAVI 26568ce
   O2 [extracellular space] -> O2 [cytosol]
   Genes: unknown gene

62. acetate reversible transport via proton symport, EC 2.A.1.13.-
   H+ [cytosol] + Acetate [cytosol] -> Acetate [extracellular space] + H+ [extracellular space]
   Genes: unknown gene

63. TRANS RXNBWI 115637cemaizeexpL ALPHA ALANINE
   L-Alanine [extracellular space] + H+ [extracellular space] <-> H+ [cytosol] + L-Alanine [cytosol]
   Genes: unknown gene

64. Transport of arabinose low affinity extracellular
   D Arabinose [extracellular space] -> D Arabinose [cytosol]
   Genes: unknown gene

65. arsenobetaine transport in via ABC system
   ATP [cytosol] + H2O [cytosol] + ARSENOBETAINE C5H11AsO2 [extracellular space] -> ADP [cytosol] + Phosphate [cytosol] + H+ [cytosol] + ARSENOBETAINE C5H11AsO2 [cytosol]
   Genes: (Latilactobacillus_curvatus_ELA214062__testmultiplegenomes.RAST.CDS.859 or Latilactobacillus_curvatus_ELA214062__testmultiplegenomes.RAST.CDS.254) and (Latilactobacillus_curvatus_ELA214062__testmultiplegenomes.RAST.CDS.859 or Latilactobacillus_curvatus_ELA214062__testmultiplegenomes.RAST.CDS.255) and (Latilactobacillus_curvatus_ELA214062__testmultiplegenomes.RAST.CDS.256 or Latilactobacillus_curvatus_ELA214062__testmultiplegenomes.RAST.CDS.858)

66. TRANS RXNBWI 115637cemaizeexpASN
   L-Asparagine [extracellular space] + H+ [extracellular space] <-> H+ [cytosol] + L-Asparagine [cytosol]
   Genes: unknown gene

67. calcium transport inout via proton antiporter, EC 2.A.19.-.-
   H+ [cytosol] + Calcium [extracellular space] -> H+ [extracellular space] + Calcium [cytosol]
   Genes: unknown gene

68. Cadmium translocating P type ATPase, EC 3.6.3.3, 3.6.3.46, 3.A.3.-.-
   ATP [cytosol] + H2O [cytosol] + Cadmium [cytosol] -> ADP [cytosol] + Phosphate [cytosol] + H+ [cytosol] + Cadmium [extracellular space]
   Genes: Latilactobacillus_curvatus_ELA214062__testmultiplegenomes.RAST.CDS.523 or Latilactobacillus_curvatus_ELA214062__testmultiplegenomes.RAST.CDS.64

69. chorismate transport inout via proton symport
   Chorismate [extracellular space] + H+ [extracellular space] -> H+ [cytosol] + Chorismate [cytosol]
   Genes: unknown gene

70. TRANS RXN 199ce
   Cytosine [extracellular space] + H+ [extracellular space] <-> H+ [cytosol] + Cytosine [cytosol]
   Genes: Latilactobacillus_curvatus_ELA214062__testmultiplegenomes.RAST.CDS.771

71. D gluconate transport via proton symport reversible
   D-Gluconate [extracellular space] + H+ [extracellular space] <-> H+ [cytosol] + D-Gluconate [cytosol]
   Genes: Latilactobacillus_curvatus_ELA214062__testmultiplegenomes.RAST.CDS.263

72. TRANS RXNBWI 115637cemaizeexpGLY, EC 2.A.3.1.-
   Glycine [extracellular space] + H+ [extracellular space] <-> H+ [cytosol] + Glycine [cytosol]
   Genes: unknown gene

73. L methionine S oxide transport via ABC system
   ATP [cytosol] + H2O [cytosol] + L-Methionine Sulfoxide [extracellular space] -> ADP [cytosol] + Phosphate [cytosol] + H+ [cytosol] + L-Methionine Sulfoxide [cytosol]
   Genes: Latilactobacillus_curvatus_ELA214062__testmultiplegenomes.RAST.CDS.974 and Latilactobacillus_curvatus_ELA214062__testmultiplegenomes.RAST.CDS.973

74. L methionine R oxide transport via ABC system
   ATP [cytosol] + H2O [cytosol] + L-methionine-R-sulfoxide [extracellular space] -> ADP [cytosol] + Phosphate [cytosol] + H+ [cytosol] + L-methionine-R-sulfoxide [cytosol]
   Genes: Latilactobacillus_curvatus_ELA214062__testmultiplegenomes.RAST.CDS.974 and Latilactobacillus_curvatus_ELA214062__testmultiplegenomes.RAST.CDS.973

75. manganese transport in via proton symport, EC 2.A.55.-.-
   H+ [extracellular space] + Manganese [extracellular space] -> H+ [cytosol] + Manganese [cytosol]
   Genes: Latilactobacillus_curvatus_ELA214062__testmultiplegenomes.RAST.CDS.262 or Latilactobacillus_curvatus_ELA214062__testmultiplegenomes.RAST.CDS.312

76. TRANS RXNBWI 115637cemaizeexpPRO
   H+ [extracellular space] + L-Proline [extracellular space] <-> H+ [cytosol] + L-Proline [cytosol]
   Genes: unknown gene

77. riboflavin transport in via proton symport
   H+ [extracellular space] + Riboflavin [extracellular space] <-> H+ [cytosol] + Riboflavin [cytosol]
   Genes: Latilactobacillus_curvatus_ELA214062__testmultiplegenomes.RAST.CDS.574

78. TRANS RXNBWI 115637cemaizeexpTRP, EC 2.A.3.1.-
   H+ [extracellular space] + L-Tryptophan [extracellular space] <-> H+ [cytosol] + L-Tryptophan [cytosol]
   Genes: unknown gene

79. TRANS RXNBWI 115637cemaizeexpVAL
   H+ [extracellular space] + L-Valine [extracellular space] <-> H+ [cytosol] + L-Valine [cytosol]
   Genes: unknown gene

80. allantoin transport in via proton symport
   Allantoin [extracellular space] + H+ [extracellular space] <-> H+ [cytosol] + Allantoin [cytosol]
   Genes: Latilactobacillus_curvatus_ELA214062__testmultiplegenomes.RAST.CDS.771

81. Transport of putrescine extracellular
   H+ [extracellular space] + Putrescine [extracellular space] -> H+ [cytosol] + Putrescine [cytosol]
   Genes: Latilactobacillus_curvatus_ELA214062__testmultiplegenomes.RAST.CDS.1810

82. 1 2 diacylglycerol transport via flipping periplasm to cytoplasm n C18 0
   1,2-Diacyl-sn-glycerol (dioctadecanoyl, n-C18:0) [extracellular space] -> 1,2-Diacyl-sn-glycerol (dioctadecanoyl, n-C18:0) [cytosol]
   Genes: unknown gene

83. ABC 5 RXNcp, EC 3.6.3.33
   ATP [cytosol] + H2O [cytosol] + Cob(I)alamin [extracellular space] <-> ADP [cytosol] + Phosphate [cytosol] + H+ [cytosol] + Cob(I)alamin [cytosol]
   Genes: unknown gene

84. Chlorideproton antiport
   H+ [cytosol] + 2 Chloride [extracellular space] <-> H+ [extracellular space] + 2 Chloride [cytosol]
   Genes: Latilactobacillus_curvatus_ELA214062__testmultiplegenomes.RAST.CDS.1045

85. cobalt Co plus 2 transport via diffusion extracellular to periplasm
   Co2+ [cytosol] <-> Co2+ [extracellular space]
   Genes: Latilactobacillus_curvatus_ELA214062__testmultiplegenomes.RAST.CDS.1177

86. L carnitine outward transport H plus antiport
   L-Carnitine [extracellular space] + H+ [extracellular space] <-> H+ [cytosol] + L-Carnitine [cytosol]
   Genes: Latilactobacillus_curvatus_ELA214062__testmultiplegenomes.RAST.CDS.301

87. M diaminopimelic acid ABC transport periplasm, EC 7.4.2.-
   ATP [cytosol] + H2O [cytosol] + 26dap_M [extracellular space] -> ADP [cytosol] + Phosphate [cytosol] + H+ [cytosol] + 26dap_M [cytosol]
   Genes: unknown gene

88. Fatty acid dodecanoate transport via facilitated irreversible diffusion extracellular to periplasm
   Dodecanoate (n-C12:0) [extracellular space] -> Dodecanoate (n-C12:0) [cytosol]
   Genes: unknown gene

89. hydrogen transport via diffusion extracellular to periplasm
   Hydrogen [cytosol] <-> Hydrogen [extracellular space]
   Genes: unknown gene

90. Mercury Hg plus 2 ABC transporter periplasm
   ATP [cytosol] + H2O [cytosol] + Mercury charged 2 [cytosol] -> ADP [cytosol] + Phosphate [cytosol] + H+ [cytosol] + Mercury charged 2 [extracellular space]
   Genes: Latilactobacillus_curvatus_ELA214062__testmultiplegenomes.RAST.CDS.523 or Latilactobacillus_curvatus_ELA214062__testmultiplegenomes.RAST.CDS.64

91. Thiamine transporter
   H+ [extracellular space] + Thiamin [extracellular space] <-> H+ [cytosol] + Thiamin [cytosol]
   Genes: Latilactobacillus_curvatus_ELA214062__testmultiplegenomes.RAST.CDS.771

92. TRANS RXNBWI 115637cemaizeexpCYS
   L-Cysteine [extracellular space] + H+ [extracellular space] <-> H+ [cytosol] + L-Cysteine [cytosol]
   Genes: unknown gene

93. S adenosylmethionine permease SAM3
   S-Adenosyl-L-methionine [extracellular space] + H+ [extracellular space] <-> H+ [cytosol] + S-Adenosyl-L-methionine [cytosol]
   Genes: unknown gene

94. GABA specific permease
   5-Amino-4-oxopentanoate [extracellular space] + H+ [extracellular space] -> H+ [cytosol] + 5-Amino-4-oxopentanoate [cytosol]
   Genes: unknown gene

95. NADH dehydrogenase demethylmenaquinone 8 28 protons, EC 1.6.5.3
   2.8 H+ [extracellular space] + NAD+ [cytosol] + 2-Demethylmenaquinol 8 [cytosol] -> 3.8 H+ [cytosol] + NADH [cytosol] + 2-Demethylmenaquinone 8 [cytosol]
   Genes: unknown gene

96. Tetradecanoate transport via proton symport
   H+ [extracellular space] + Tetradecanoate (n-C14:0) [extracellular space] -> H+ [cytosol] + Tetradecanoate (n-C14:0) [cytosol]
   Genes: unknown gene

97. Lead Pb plus 2 ABC transporter
   ATP [cytosol] + H2O [cytosol] + Pb [cytosol] -> ADP [cytosol] + Phosphate [cytosol] + H+ [cytosol] + Pb [extracellular space]
   Genes: Latilactobacillus_curvatus_ELA214062__testmultiplegenomes.RAST.CDS.64 or Latilactobacillus_curvatus_ELA214062__testmultiplegenomes.RAST.CDS.523

98. Methane Transport
   Methane [extracellular space] <-> Methane [cytosol]
   Genes: unknown gene

99. Methanol diffusion
   Methanol [extracellular space] <-> Methanol [cytosol]
   Genes: unknown gene

100. 4 Hydroxybenzoate transport via proton symport
   4-Hydroxybenzoate [extracellular space] + H+ [extracellular space] -> H+ [cytosol] + 4-Hydroxybenzoate [cytosol]
   Genes: unknown gene

101. Pyridoxal transport
   Pyridoxal [extracellular space] <-> Pyridoxal [cytosol]
   Genes: unknown gene

102. Gly Cys ABC transporters, EC 3.A.1.5.-
   ATP [cytosol] + H2O [cytosol] + glycys [extracellular space] -> ADP [cytosol] + Phosphate [cytosol] + H+ [cytosol] + glycys [cytosol]
   Genes: Latilactobacillus_curvatus_ELA214062__testmultiplegenomes.RAST.CDS.379 or Latilactobacillus_curvatus_ELA214062__testmultiplegenomes.RAST.CDS.378

103. S Adenosyl L homocysteine transporter
   S-Ribosyl-L-homocysteine [cytosol] -> S-Ribosyl-L-homocysteine [extracellular space]
   Genes: unknown gene

104. spermidine transport via ABC system, EC 3.6.3.31
   ATP [cytosol] + H2O [cytosol] + Spermidine [extracellular space] -> ADP [cytosol] + Phosphate [cytosol] + H+ [cytosol] + Spermidine [cytosol]
   Genes: Latilactobacillus_curvatus_ELA214062__testmultiplegenomes.RAST.CDS.1093 or Latilactobacillus_curvatus_ELA214062__testmultiplegenomes.RAST.CDS.1094 or Latilactobacillus_curvatus_ELA214062__testmultiplegenomes.RAST.CDS.1091 or Latilactobacillus_curvatus_ELA214062__testmultiplegenomes.RAST.CDS.1092

105. spermidine transport in via proton antiport
   H+ [extracellular space] + Spermidine [cytosol] <-> H+ [cytosol] + Spermidine [extracellular space]
   Genes: unknown gene

106. TRANS RXN 187ce, EC 1.A.1.-.-
   Potassium [cytosol] -> Potassium [extracellular space]
   Genes: Latilactobacillus_curvatus_ELA214062__testmultiplegenomes.RAST.CDS.1786

107. TRANS RXN 3ce, EC 2.A.37.-.-
   H+ [extracellular space] + Potassium [extracellular space] <-> H+ [cytosol] + Potassium [cytosol]
   Genes: Latilactobacillus_curvatus_ELA214062__testmultiplegenomes.RAST.CDS.1024

108. L lysine transport out via proton antiport reversible
   H+ [extracellular space] + L-Lysine [cytosol] -> H+ [cytosol] + L-Lysine [extracellular space]
   Genes: unknown gene

109. TRANS RXN 58cp
   H+ [extracellular space] + L-Lysine [extracellular space] <-> H+ [cytosol] + L-Lysine [cytosol]
   Genes: Latilactobacillus_curvatus_ELA214062__testmultiplegenomes.RAST.CDS.894

110. Copper transporting ATPase, EC 3.6.3.-, 3.6.3.4, 3.A.3.-.-
   ATP [cytosol] + H2O [cytosol] + Copper [cytosol] -> ADP [cytosol] + Phosphate [cytosol] + H+ [cytosol] + Copper [extracellular space]
   Genes: Latilactobacillus_curvatus_ELA214062__testmultiplegenomes.RAST.CDS.64 or Latilactobacillus_curvatus_ELA214062__testmultiplegenomes.RAST.CDS.523

111. Copper transport via ABC system
   ATP [cytosol] + H2O [cytosol] + Copper [extracellular space] -> ADP [cytosol] + Phosphate [cytosol] + H+ [cytosol] + Copper [cytosol]
   Genes: Latilactobacillus_curvatus_ELA214062__testmultiplegenomes.RAST.CDS.64 or Latilactobacillus_curvatus_ELA214062__testmultiplegenomes.RAST.CDS.523

112. TRANS RXN 141ce, EC 1.A.35.-.-
   Magnesium [cytosol] <-> Magnesium [extracellular space]
   Genes: Latilactobacillus_curvatus_ELA214062__testmultiplegenomes.RAST.CDS.1177

113. Mg2 plus importing ATPase, EC 3.6.3.2, 7.2.2.m
   ATP [cytosol] + H2O [cytosol] + Magnesium [extracellular space] -> ADP [cytosol] + Phosphate [cytosol] + H+ [cytosol] + Magnesium [cytosol]
   Genes: unknown gene

114. cytochrome c reductase menaquinol 2 protons
   Menaquinol 8 [cytosol] + 2 cytcox [cytosol] -> 2 H+ [extracellular space] + Menaquinone 8 [cytosol] + 2 cytcr [cytosol]
   Genes: unknown gene

115. cytochrome c oxidase 2 protons translocated
   6 H+ [cytosol] + 0.5 O2 [cytosol] + cytcr [cytosol] -> H2O [cytosol] + 4 H+ [extracellular space] + cytcox [cytosol]
   Genes: unknown gene

Subsystem: Transport